One subsystem of Lactobacillus plantarum strain RI-208 (Tjmoutinho/Lactobacillus), a genome-scale metabolic model of Lactiplantibacillus plantarum: 7 reactions and 6 genes.
The model file names no subsystems; reactions are grouped by the subsystem or pathway that their identifiers have in BiGG, VMH, KEGG or MetaCyc, so a group may be only a fragment of its pathway.

- H2O + NAD + 3-Methylsalicylaldehyde ⇌ NADH + 2 H+ + 3-Methylsalicylate in the cytosol. rxn04723 (EC 1.2.1.-), encoded by 1590_._364_._peg_._2783.
- NAD + (2-Naphthyl)methanol ⇌ NADH + H+ + 2-Naphthaldehyde in the cytosol. (2-naphthyl)methanol:NAD+ oxidoreductase (EC 1.1.1.1), encoded by 1590_._364_._peg_._141 or 1590_._364_._peg_._1651 or 1590_._364_._peg_._1952 or 1590_._364_._peg_._2426 or 1590_._364_._peg_._2817.
- H2O + NAD + 2-Naphthaldehyde ⇌ NADH + 2 H+ + 2-Naphthoic acid in the cytosol. rxn04737 (EC 1.2.1.-), encoded by 1590_._364_._peg_._2783.
- H2O + NAD + Salicylaldehyde ⇌ NADH + 2 H+ + SALC in the cytosol. salicylaldehyde:NAD+ oxidoreductase (EC 1.2.1.-, 1.2.1.65), encoded by 1590_._364_._peg_._2783.
- NAD + 1-Naphthalenemethanol ⇌ NADH + H+ + 1-Naphthaldehyde in the cytosol. 1-hydroxymethylnaphthalene:NAD+ oxidoreductase (EC 1.1.1.1), encoded by 1590_._364_._peg_._141 or 1590_._364_._peg_._1651 or 1590_._364_._peg_._1952 or 1590_._364_._peg_._2426 or 1590_._364_._peg_._2817.
- H2O + NAD + 1-Naphthaldehyde ⇌ NADH + 2 H+ + 1-Naphthoic acid in the cytosol. rxn04727 (EC 1.2.1.-), encoded by 1590_._364_._peg_._2783.
- H2O + NAD + 4-Hydroxymethylsalicylaldehyde ⇌ NADH + 2 H+ + 4-Hydroxymethylsalicylate in the cytosol. rxn04744 (EC 1.2.1.-), encoded by 1590_._364_._peg_._2783.

Genes: 1590_._364_._peg_._2783, 1590_._364_._peg_._141, 1590_._364_._peg_._1651, 1590_._364_._peg_._1952, 1590_._364_._peg_._2426, 1590_._364_._peg_._2817

Subsystem: Naphthalene degradation